One subsystem of Path2Models BMID000000141469, a genome-scale metabolic model of Streptococcus mutans serotype c (strain ATCC 700610 / UA159): 25 reactions and 53 genes.
The model assigns no subsystems; reactions are grouped by the KEGG pathway of their KEGG reaction, so a group may be only a fragment of its pathway. Arrows are two-way because the pipeline did not curate directions.

- (6S)-5,6,7,8-tetrahydrofolate + N-formylmethionyl-tRNA(fMet) <=> 10-formyltetrahydrofolate(2-) + Met-tRNA(Met) in the intracellular. 10-Formyltetrahydrofolate:L-methionyl-tRNA N-formyltransferase (EC 2.1.2.9), encoded by SMU_481.
- H(+) + diphosphate(3-) + AMP + Met-tRNA(Met) <=> ATP + L-methionine zwitterion + tRNA(Met) in the intracellular. L-Methionine:tRNAMet ligase (AMP-forming) (EC 6.1.1.10), encoded by SMU_1639 or MetaCyc_GC7Z_1534_MONOMER.
- H(+) + ATP + L-cysteine zwitterion + tRNA(Cys) <=> diphosphate(3-) + AMP + L-cysteinyl-tRNA(Cys) in the intracellular. L-Cysteine:tRNA(Cys) ligase (AMP-forming) (EC 6.1.1.16), encoded by SMU_158 or MetaCyc_GC7Z_164_MONOMER.
- H(+) + diphosphate(3-) + AMP + L-isoleucyl-tRNA(Ile) <=> L-isoleucine zwitterion + ATP + tRNA(Ile) in the intracellular. L-Isoleucine:tRNA(Ile) ligase (AMP-forming) (EC 6.1.1.5), encoded by SMU_558 or MetaCyc_GC7Z_550_MONOMER.
- H(+) + diphosphate(3-) + AMP + Asn-tRNA(Asn) <=> L-asparagine zwitterion + ATP + tRNA(Asn) in the intracellular. L-Asparagine:tRNA(Asn) ligase (AMP-forming) (EC 6.1.1.22), encoded by SMU_1311 or MetaCyc_GC7Z_1242_MONOMER.
- H(+) + diphosphate(3-) + AMP + L-histidyl-tRNA(His) <=> L-histidine zwitterion + ATP + tRNA(His) in the intracellular. L-Histidine:tRNA(His) ligase (AMP-forming) (EC 6.1.1.21), encoded by SMU_2102 or MetaCyc_GC7Z_1207_MONOMER or MetaCyc_GC7Z_1984_MONOMER.
- H(+) + diphosphate(3-) + AMP + L-phenylalanyl-tRNA(Phe) <=> ATP + tRNA(Phe) + L-phenylalanine in the intracellular. L-Phenylalanine:tRNA(Ala) ligase (AMP-forming) (EC 6.1.1.20), encoded by SMU_1510 or SMU_1512 or MetaCyc_GC7Z_1854_MONOMER or MetaCyc_GC7Z_1416_MONOMER or MetaCyc_GC7Z_1418_MONOMER.
- 2 H(+) + diphosphate(3-) + AMP + Arg-tRNA(Arg) <=> ATP + L-argininium(1+) + tRNA(Arg) in the intracellular. L-Arginine:tRNA(Arg) ligase (AMP-forming) (EC 6.1.1.19), encoded by SMU_2098 or MetaCyc_GC7Z_1980_MONOMER.
- H(+) + diphosphate(3-) + AMP + glycyl-tRNA(Gly) <=> glycine + ATP + tRNA(Gly) in the intracellular. glycine:tRNA(Gly) ligase (AMP-forming) (EC 6.1.1.14), encoded by SMU_445 or SMU_446 or MetaCyc_GC7Z_445_MONOMER or MetaCyc_GC7Z_446_MONOMER.
- ATP + L-aspartate(1-) + tRNA(Asp) <=> diphosphate(3-) + AMP + L-aspartyl-tRNA(Asn) in the intracellular. L-Aspartate:tRNA(Asp) ligase (AMP-forming) (EC 6.1.1.12, 6.1.1.23), encoded by SMU_1822 or SMU_2101 or MetaCyc_GC7Z_1726_MONOMER or MetaCyc_GC7Z_1983_MONOMER.
- H2O + ATP + L-glutamine zwitterion + L-aspartyl-tRNA(Asn) <=> 2 H(+) + ADP + L-glutamate + Asn-tRNA(Asn) + phosphate in the intracellular. Asp-tRNA(Asn):L-glutamine amido-ligase (ADP-forming) (EC 6.3.5.6), encoded by SMU_1819 or SMU_1820c or SMU_1821c.
- H2O + ATP + L-glutamine zwitterion + L-glutamyl-tRNA(Glu) <=> 2 H(+) + ADP + L-glutamate + Gln-tRNA(Gln) + phosphate in the intracellular. Glu-tRNA(Gln):L-glutamine amido-ligase(ADP-forming) (EC 6.3.5.7), encoded by SMU_1819 or SMU_1820c or SMU_1821c or MetaCyc_GC7Z_1723_MONOMER or MetaCyc_GC7Z_1724_MONOMER or MetaCyc_GC7Z_1725_MONOMER.
- H(+) + diphosphate(3-) + AMP + Gln-tRNA(Gln) <=> ATP + L-glutamine zwitterion + tRNA(Gln) in the intracellular. L-Glutamine:tRNA(Gln) ligase (AMP-forming) (EC 6.1.1.18), no gene assigned.
- H(+) + ATP + tRNA(Gln) + L-glutamate <=> diphosphate(3-) + AMP + L-glutamyl-tRNA(Glu) in the intracellular. L-Glutamate:tRNA(Gln) ligase (AMP-forming) (EC 6.1.1.24), encoded by SMU_330 or MetaCyc_GC7Z_335_MONOMER.
- ATP + L-glutamate + tRNA(Glu) <=> diphosphate(3-) + AMP + L-glutamyl-tRNA(Glu) in the intracellular. L-glutamate:tRNA(Glu) ligase (AMP-forming) (EC 6.1.1.17, 6.1.1.24), encoded by SMU_330 or MetaCyc_GC7Z_335_MONOMER.
- H(+) + diphosphate(3-) + AMP + L-seryl-tRNA(Ser) <=> ATP + L-serine + tRNA(Ser) in the intracellular. L-Serine:tRNA(Ser) ligase (AMP-forming) (EC 6.1.1.11), encoded by SMU_1886 or MetaCyc_GC7Z_1780_MONOMER.
- H(+) + ATP + L-serine + tRNA(Sec) <=> diphosphate(3-) + AMP + L-seryl-tRNA(Sec) in the intracellular. L-serine:tRNASec ligase (AMP-forming) (EC 6.1.1.11), encoded by SMU_1886 or MetaCyc_GC7Z_1780_MONOMER.
- H(+) + diphosphate(3-) + AMP + L-valyl-tRNA(Val) <=> L-valine zwitterion + ATP + tRNA(Val) in the intracellular. L-Valine:tRNAVal ligase (AMP-forming) (EC 6.1.1.9), encoded by SMU_1770 or MetaCyc_GC7Z_1666_MONOMER.
- H(+) + diphosphate(3-) + AMP + Ala-tRNA(Ala) <=> ATP + L-alanine zwitterion + tRNA(Ala) in the intracellular. L-Alanine:tRNA(Ala) ligase (AMP-forming) (EC 6.1.1.7), encoded by SMU_650 or MetaCyc_GC7Z_634_MONOMER.
- H(+) + ATP + L-lysinium(1+) + MNXM95609 <=> diphosphate(3-) + AMP + L-lysyl-tRNA(Lys) in the intracellular. L-Lysine:tRNALys ligase (AMP-forming) (EC 6.1.1.6), encoded by SMU_773c or MetaCyc_GC7Z_743_MONOMER.
- H(+) + diphosphate(3-) + AMP + Leu-tRNA(Leu) <=> L-leucine zwitterion + ATP + tRNA(Leu) in the intracellular. L-Leucine:tRNA(Leu) ligase (AMP-forming) (EC 6.1.1.4), encoded by SMU_1943 or MetaCyc_GC7Z_1832_MONOMER.
- H(+) + diphosphate(3-) + AMP + L-threonyl-tRNA(Thr) <=> L-threonine zwitterion + ATP + tRNA(Thr) in the intracellular. L-Threonine:tRNA(Thr) ligase (AMP-forming) (EC 6.1.1.3), encoded by SMU_1586 or MetaCyc_GC7Z_1484_MONOMER.
- H(+) + diphosphate(3-) + AMP + L-tryptophyl-tRNA(Trp) <=> ATP + tRNA(Trp) + L-tryptophan zwitterion in the intracellular. L-Tryptophan -tRNA(Trp) ligase (AMP-forming) (EC 6.1.1.2), encoded by SMU_2158c or MetaCyc_GC7Z_2033_MONOMER.
- H(+) + diphosphate(3-) + AMP + L-tyrosyl-tRNA(Tyr) <=> ATP + L-tyrosine zwitterion + tRNA(Tyr) in the intracellular. L-Tyrosine:tRNA(Tyr) ligase (AMP-forming) (EC 6.1.1.1), encoded by SMU_1992 or MetaCyc_GC7Z_1875_MONOMER.
- H(+) + diphosphate(3-) + AMP + L-prolyl-tRNA(Pro) <=> L-proline + ATP + tRNA(Pro) in the intracellular. L-proline:tRNA(Pro) ligase (AMP-forming) (EC 6.1.1.15), encoded by SMU_1783 or MetaCyc_GC7Z_1689_MONOMER.

Genes: SMU_481, SMU_558, MetaCyc_GC7Z_550_MONOMER, SMU_1311, MetaCyc_GC7Z_1242_MONOMER, SMU_2102, MetaCyc_GC7Z_1207_MONOMER, MetaCyc_GC7Z_1984_MONOMER, SMU_1510, SMU_1512, MetaCyc_GC7Z_1854_MONOMER, MetaCyc_GC7Z_1416_MONOMER, MetaCyc_GC7Z_1418_MONOMER, SMU_2098, MetaCyc_GC7Z_1980_MONOMER, SMU_158, MetaCyc_GC7Z_164_MONOMER, SMU_445, SMU_446, MetaCyc_GC7Z_445_MONOMER, MetaCyc_GC7Z_446_MONOMER, SMU_1822, SMU_2101, MetaCyc_GC7Z_1726_MONOMER, MetaCyc_GC7Z_1983_MONOMER, SMU_1886, MetaCyc_GC7Z_1780_MONOMER, SMU_1639, MetaCyc_GC7Z_1534_MONOMER, SMU_1770, MetaCyc_GC7Z_1666_MONOMER, SMU_650, MetaCyc_GC7Z_634_MONOMER, SMU_773c, MetaCyc_GC7Z_743_MONOMER, SMU_1943, MetaCyc_GC7Z_1832_MONOMER, SMU_1586, MetaCyc_GC7Z_1484_MONOMER, SMU_2158c, MetaCyc_GC7Z_2033_MONOMER, SMU_1992, MetaCyc_GC7Z_1875_MONOMER, SMU_1783, MetaCyc_GC7Z_1689_MONOMER, SMU_1819, SMU_1820c, SMU_1821c, MetaCyc_GC7Z_1723_MONOMER, MetaCyc_GC7Z_1724_MONOMER, MetaCyc_GC7Z_1725_MONOMER, SMU_330, MetaCyc_GC7Z_335_MONOMER

Subsystem: Aminoacyl-tRNA biosynthesis